De Novo Triacylglycerol Biosynthesis TG(21:0/i-12:0/a-25:0) (SMP0160943)

Organism: Bos taurus
Category: Metabolite Pathway / Metabolic
Propagated by homology from SMP0035679

Summary:
A triglyceride (TG, triacylglycerol, TAG, or triacylglyceride) is an ester derived from glycerol and three fatty acids. Triglycerides are the main constituents of body fat in humans and other animals, as well as vegetable fat. They are also present in the blood to enable the bidirectional transference of adipose fat and blood glucose from the liver, and are a major component of human skin oils. (Wikipedia) De novo biosynthesis of triglycerides is also known as the phosphatidic acid pathway, and it is mainly associated with the liver and adipose tissue. All membrane-localized enzymes are coloured dark green in the image. First, dihydroxyacetone phosphate (or glycerone phosphate) from glycolysis is used by the cytosolic enzyme glycerol-3-phosphate dehydrogenase [NAD(+)] to synthesize sn-glycerol 3-phosphate. Second, the mitochondrial outer membrane enzyme glycerol-3-phosphate acyltransferase esterifies an acyl-group to the sn-1 position of sn-glycerol 3-phosphate to form 1-acyl-sn-glycerol 3-phosphate (lysophosphatidic acid or LPA). The next three steps are localized to the endoplasmic reticulum membrane. The enzyme 1-acyl-sn-glycerol-3-phosphate acyltransferase converts LPA into phosphatidic acid (1,2-diacyl-sn-glycerol 3-phosphate) by esterifying an acyl-group to the sn-2 position of the glycerol backbone. Next, magnesium-dependent phosphatidate phosphatase catalyzes the conversion of phosphatidic acid into diacylglycerol. Last, the enzyme diacylglycerol O-acyltransferase synthesizes triacylglycerol from diacylglycerol and a fatty acyl-CoA.

Proteins:
Glycerol-3-phosphate dehydrogenase [NAD(+)], cytoplasmic (GPD1, Q5EA88)

Metabolites:
Anteisopentacosanoyl-CoA; Coenzyme A; DG(21:0/i-12:0/0:0); Dihydroxyacetone phosphate; Glycerol 3-phosphate; Heneicosanoyl-CoA; Hydrogen Ion; Isododecanoyl-CoA; LysoPA(21:0/0:0); NAD; NADH; PA(21:0/i-12:0); Phosphate; TG(21:0/i-12:0/a-25:0); Water

Reactions among these elements:
1. Dihydroxyacetone phosphate + NADH => Glycerol 3-phosphate + NAD; catalyst: Glycerol-3-phosphate dehydrogenase [NAD(+)], cytoplasmic (GPD1)
2. Heneicosanoyl-CoA + Glycerol 3-phosphate => Coenzyme A + LysoPA(21:0/0:0); catalyst: Glycerol-3-phosphate acyltransferase (GNPAT)
3. LysoPA(21:0/0:0) + Isododecanoyl-CoA => Coenzyme A + PA(21:0/i-12:0); catalyst: 1-Acyl-sn-glycerol-3-phosphate acyltransferase (AGPAT1)
4. PA(21:0/i-12:0) + Water => DG(21:0/i-12:0/0:0) + Phosphate; catalyst: Phosphatidate phosphatase
5. DG(21:0/i-12:0/0:0) + Anteisopentacosanoyl-CoA => TG(21:0/i-12:0/a-25:0) + Coenzyme A; catalyst: Diacylglycerol O-acyltransferase

References:
PMID 16305752, PMID 16276094, PMID 11860120, PMID 19393038, PMID 11827942, PMID 12077321